Shewanella_oneidensis_MR-1_SEED_model (yw595/SEED): Menaquinone and Phylloquinone Biosynthesis
Organism: Shewanella oneidensis
7 reactions and 7 genes.

- 2-Oxoglutarate + H+ + Isochorismate -> CO2 + 2-Succinyl-5-enolpyruvyl-6-hydroxy-3-cyclohexene-1-carboxylate in the cytosol. 2-succinyl-5-enolpyruvyl-6-hydroxy-3-cyclohexene-1-carboxylate (EC 2.2.1.9), encoded by peg.4435.
- 2-Succinyl-5-enolpyruvyl-6-hydroxy-3-cyclohexene-1-carboxylate -> Pyruvate + SHCHC in the cytosol. 2-succinyl-6-hydroxy-2,4-cyclohexadiene-1-carboxylate synthase (EC 4.2.99.20), encoded by peg.4436.
- SHCHC -> H2O + Succinylbenzoate in the cytosol. O-succinylbenzoate-CoA synthase (EC 4.2.1.-), encoded by peg.4437.
- ATP + CoA + H+ + Succinylbenzoate -> PPi + AMP + Succinylbenzoyl-CoA in the cytosol. O-Succinylbenzoate:CoA ligase (AMP-forming) (EC 6.2.1.26), encoded by peg.4438.
- H+ + Succinylbenzoyl-CoA -> H2O + 1,4-Dihydroxy-2-naphthoyl-CoA in the cytosol. rxn05024 (EC 4.1.3.36), encoded by peg.4598.
- 1-4-Dihydroxy-2-naphthoate + Phytyl diphosphate -> CO2 + PPi + H+ + Demethylphylloquinone in the cytosol. rxn04673 (EC 2.5.1.-), encoded by peg.1835.
- S-Adenosyl-L-methionine + Demethylphylloquinone -> S-Adenosyl-homocysteine + H+ + Vitamin K1 in the cytosol. rxn04674 (EC 2.1.1.-), encoded by peg.4056.

Genes: peg.4056, peg.4437, peg.4435, peg.4436, peg.4598, peg.1835, peg.4438